One subsystem of AGORA2 Shigella flexneri 2850 71, a genome-scale metabolic model of Shigella flexneri 2850 71, version 2.01: 9 reactions and 8 genes.

1. Ferrochelatase, Cytosol
   Fe2+ + Protoporphyrin → 2 H+ + Protoheme  (cytosol)
   Genes: BE84_RS03830

2. Heme O synthase, EC 2.5.1.-
   Farnesyl diphosphate + H2O + Protoheme → Heme O + Diphosphate  (cytosol)
   Genes: BE84_RS02375

3. glutamate-1-semialdehyde aminotransferase, EC 5.4.3.8
   L-Glutamate 1-semialdehyde ⇌ 5-Amino-4-oxopentanoate  (cytosol)
   Genes: BE84_RS01170

4. Porphobilinogen Synthase, EC 4.2.1.24
   2 5-Amino-4-oxopentanoate → 2 H2O + H+ + Porphobilinogen  (cytosol)
   Genes: BE84_RS02010

5. Hydroxymethylbilane Synthase, EC 2.5.1.61, 4.3.1.8
   H2O + 4 Porphobilinogen → Hydroxymethylbilane + 4 Ammonium  (cytosol)
   Genes: BE84_RS21400

6. Uroporphyrinogen-Iii Synthase, EC 4.2.1.75
   Hydroxymethylbilane → H2O + Uroporphyrinogen III  (cytosol)
   Genes: BE84_RS21405

7. Uroporphyrinogen Decarboxylase (Uroporphyrinogen Iii), EC 4.1.1.37
   4 H+ + Uroporphyrinogen III → 4 CO2 + Coproporphyrinogen III  (cytosol)
   Genes: BE84_RS20310

8. Coproporphyrinogen Oxidase (O2 Required), EC 1.3.3.3
   Coproporphyrinogen III + 2 H+ + O2 → 2 CO2 + 2 H2O + Protoporphyrinogen IX  (cytosol)
   Genes: BE84_RS14535

9. uroporphyrinogen decarboxylase (uroporphyrinogen I), EC 4.1.1.37
   UroporphyrinogenI + 4 H+ → 4 CO2 + Coproporphyrinogen I  (cytosol)
   Genes: BE84_RS20310

Genes: BE84_RS14535, BE84_RS03830, BE84_RS01170, BE84_RS02375, BE84_RS21400, BE84_RS02010, BE84_RS21405, BE84_RS20310

Subsystem: Heme synthesis